# Cardiolipin Biosynthesis CL(13:0/13:0/13:0/i-24:0) (SMP0225046)

Organism: Homo sapiens
Category: Metabolite Pathway / Metabolic

## Summary
Cardiolipin (CL) is an important component of the inner mitochondrial membrane where it constitutes about 20% of the total lipid composition. It is essential for the optimal function of numerous enzymes that are involved in mitochondrial energy metabolism (Wikipedia). Cardiolipin biosynthesis occurs mainly in the mitochondria, but there also exists an alternative synthesis route for CDP-diacylglycerol that takes place in the endoplasmic reticulum. This second route may supplement this pathway. All membrane-localized enzymes are coloured dark green in the image. First, dihydroxyacetone phosphate (or glycerone phosphate) from glycolysis is used by the cytosolic enzyme glycerol-3-phosphate dehydrogenase [NAD(+)] to synthesize sn-glycerol 3-phosphate. Second, the mitochondrial outer membrane enzyme glycerol-3-phosphate acyltransferase esterifies an acyl-group to the sn-1 position of sn-glycerol 3-phosphate to form 1-acyl-sn-glycerol 3-phosphate (lysophosphatidic acid or LPA). Third, the enzyme 1-acyl-sn-glycerol-3-phosphate acyltransferase converts LPA into phosphatidic acid (PA or 1,2-diacyl-sn-glycerol 3-phosphate) by esterifying an acyl-group to the sn-2 position of the glycerol backbone. PA is then transferred to the inner mitochondrial membrane to continue cardiolipin synthesis. Fourth, magnesium-dependent phosphatidate cytidylyltransferase catalyzes the conversion of PA into CDP-diacylglycerol. Fifth, CDP-diacylglycerol--glycerol-3-phosphate 3-phosphatidyltransferase synthesizes phosphatidylglycerophosphate (PGP). Sixth, phosphatidylglycerophosphatase and protein-tyrosine phosphatase dephosphorylates PGP to form phosphatidylglycerol (PG). Last, cardiolipin synthase catalyzes the synthesis of cardiolipin by transferring a phosphatidyl group from a second CDP-diacylglycerol to PG. It requires a divalent metal cation cofactor.

## Proteins
Glycerol-3-phosphate dehydrogenase [NAD(+)], cytoplasmic (GPD1, P21695); 1-Acyl-sn-glycerol-3-phosphate acyltransferase epsilon (AGPAT5, Q9NUQ2); Phosphatidate cytidylyltransferase 2 (CDS2, O95674); CDP-diacylglycerol--glycerol-3-phosphate 3-phosphatidyltransferase, mitochondrial (PGS1, Q32NB8); Phosphatidylglycerophosphatase and protein-tyrosine phosphatase 1 (PTPMT1, Q8WUK0); Cardiolipin synthase (CRLS1, Q9UJA2); Glycerol-3-phosphate acyltransferase

## Genes in the diagram
GPAM

## Metabolites
Coenzyme A; Cytidine monophosphate; Cytidine triphosphate; Dihydroxyacetone phosphate; Glycerol 3-phosphate; Hydrogen Ion; NAD; NADH; PG(16:0/16:0); Phosphate; Pyrophosphate; Tridecanoyl-CoA; Water

## Reactions among these elements
1. Dihydroxyacetone phosphate + NADH => Glycerol 3-phosphate + NAD; catalysed by Glycerol-3-phosphate dehydrogenase [NAD(+)], cytoplasmic (GPD1)

## References
PMID 16678169, PMID 21173190, PMID 22409430, PMID 18238778, PMID 24549054, PMID 7772607, PMID 14702039, PMID 17974005